bin78.mdl (vicru93/Community-scale-metabolic-modelling-in-AD): Nitrogen metabolism
Organism: an organism or community that the file does not name
3 reactions and 2 genes.
The model file names no subsystems; reactions are grouped by the subsystem or pathway that their identifiers have in BiGG, VMH, KEGG or MetaCyc, so a group may be only a fragment of its pathway.

reaction | equation | compartment | EC | gene rule | PMID
ammonia:NAD+ oxidoreductase | H2O + NAD + NH3 <=> NADH + 2 H+ + Hydroxylamine | cytosol | 1.7.99.1, 1.7.1.10 | bin78.fa_assembly.RAST.CDS.673 and bin78.fa_assembly.RAST.CDS.673_mRNA | -
carbamate hydro-lyase | 2 H+ + Carbamate => CO2 + NH3 | cytosol | 4.2.1.104, 3.5.1.110 | - | -
carbonate hydro-lyase (carbon-dioxide-forming) | H2O + CO2 => H+ + H2CO3 | cytosol | 4.2.1.1 | - | -